A KEGG organism pathway
Organism: Francisella tularensis subsp. holarctica 425 (Prokaryotes > Bacteria > other Gammaproteobacteria > Francisella)
Genes are placed on KEGG's reference pathway by orthology. The organism may not use every step.

Genes:
- mfd (CH68_986): transcription-repair coupling factor [K03723; EC 5.6.2.4]
- uvrA (CH68_1598): excinuclease ABC subunit A [K03701]
- uvrB (CH68_805): excinuclease ABC subunit B [K03702]
- uvrC (CH68_1576): excinuclease ABC subunit C [K03703]
- CH68_1792: hypothetical protein [K03657; EC 5.6.2.4]
- polA (CH68_1802): DNA polymerase I [K02335; EC 2.7.7.7]
- ligA (CH68_730): DNA ligase, NAD-dependent [K01972; EC 6.5.1.2]

Name of this pathway: Nucleotide excision repair - Francisella tularensis subsp. holarctica 425
KEGG pathway ftz03420
Class: Genetic Information Processing > Replication and repair
